Lipopolysaccharide Biosynthesis / Recycling in Mesomycoplasma flocculare ATCC 27399
Subsystem of KBase model GCF_000815065.1, a genome-scale metabolic model of Mesomycoplasma flocculare ATCC 27399. It holds 10 reactions.
The model file names no subsystems; reactions are grouped by the subsystem or pathway that their identifiers have in BiGG, VMH, KEGG or MetaCyc, so a group may be only a fragment of its pathway.

- ATP + heptosyl-heptosyl-kdo2-lipidA => ADP + 4 H+ + phospho-heptosyl-heptosyl-kdo2-lipidA in the cytosol. LPS heptose kinase I (LPS core synthesis), no gene assigned.
- ADP-L-glycero-D-manno-heptose + phospho-heptosyl-heptosyl-kdo2-lipidA => ADP + heptosyl-phospho-heptosyl-heptosyl-kdo2-lipidA in the cytosol. heptosyltransferase III (LPS core synthesis), no gene assigned.
- ATP + heptosyl-phospho-heptosyl-heptosyl-kdo2-lipidA => ADP + H+ + phospho-heptosyl-phospho-heptosyl-heptosyl-kdo2-lipidA in the cytosol. LPS heptose kinase II (LPS core synthesis), no gene assigned.
- CMP-KDO + phospho-heptosyl-phospho-heptosyl-heptosyl-kdo2-lipidA => CMP + H+ + kdo-phospho-heptosyl-phospho-heptosyl-heptosyl-kdo2-lipidA in the cytosol. 3-deoxy-D-manno-octulosonic acid transferase III (LPS core biosynthesis), no gene assigned.
- 4 H+ + dTDP-rhamnose + kdo-phospho-heptosyl-phospho-heptosyl-heptosyl-kdo2-lipidA => dTDP + inner core oligosaccharide lipid A in the cytosol. rhamnosyltransferase I (LPS core biosynthesis), no gene assigned.
- UDP-glucose + inner core oligosaccharide lipid A => UDP + 4 H+ + glucosyl-inner core oligosaccharide lipid A in the cytosol. glucosyltransferase I (LPS core synthesis), no gene assigned.
- UDP-glucose + glucosyl-inner core oligosaccharide lipid A => UDP + galactosyl-glucosyl-inner core oligosaccharide lipid A in the cytosol. galactosyltransferase I (LPS core synthesis), no gene assigned.
- UDP-glucose + galactosyl-glucosyl-inner core oligosaccharide lipid A => UDP + glucosyl-galactosyl-glucosyl-inner core oligosaccharide lipid A in the cytosol. glucosyltransferase II (LPS core synthesis), no gene assigned.
- UDP-glucose + glucosyl-galactosyl-glucosyl-inner core oligosaccharide lipid A => UDP + glucosyl-glucosyl-galactosyl-glucosyl-inner core oligosaccharide lipid A in the cytosol. glucosyltransferase III (LPS core synthesis), no gene assigned.
- ADP-L-glycero-D-manno-heptose + glucosyl-glucosyl-galactosyl-glucosyl-inner core oligosaccharide lipid A => ADP + core oligosaccharide lipid A in the cytosol. heptosyltransferase IV (LPS core synthesis), no gene assigned.